Pyruvate metabolism in Firmicutes bacterium CAG:176
Subsystem of 1263007.0 (lanl/friendlyNets), a genome-scale metabolic model of Firmicutes bacterium CAG:176. It holds 3 reactions and 3 genes.
The model file names no subsystems; reactions are grouped by the subsystem or pathway that their identifiers have in BiGG, VMH, KEGG or MetaCyc, so a group may be only a fragment of its pathway.

1. oxaloacetate carboxy-lyase (pyruvate-forming), EC 1.1.1.38, 1.1.1.40, 4.1.1.112
   Oxaloacetate + H+ => CO2 + Pyruvate  (cytosol)
   Genes: CDA81141.1

2. (S)-Lactate:ferricytochrome-c 2-oxidoreductase, EC 1.1.2.3
   2 Cytochrome c3+ + L-Lactate <=> 2 Cytochrome c2+ + Pyruvate + 2 H+  (cytosol)
   Genes: CDA82259.1

3. ATP:pyruvate,phosphate phosphotransferase, EC 2.7.9.1
   ATP + Phosphate + Pyruvate => PPi + AMP + Phosphoenolpyruvate + 2 H+  (cytosol)
   Genes: CDA81737.1

Genes: CDA81141.1, CDA82259.1, CDA81737.1